AGORA 1.03 Bacteroides ovatus SD CC 2a: Plant polysaccharide degradation
Organism: Bacteroides ovatus SD CC 2a
12 reactions and 10 genes.

1. arabinotriose arabinosidase (ARABASE3e)
   Arabinotriose + 2 Water -> 3 L-arabinose  (extracellular space)
   Genes: (702444.3.peg.1736 and 702444.3.peg.2034) or 702444.3.peg.4790

2. Beta-2-1 fructan degradation, extracellular (KESTOASEe)
   2 Water + Kestose (2 fru, 1 glc inulin-type fructo-oligosaccharide) -> 2 D-Fructose + D-glucose  (extracellular space)

3. Beta-2-1 fructan degradation, extracellular (KESTOPTASEe)
   4 Water + Kestopentaose (4 fru, 1 glc inulin-type fructo-oligosaccharide) -> 4 D-Fructose + D-glucose  (extracellular space)

4. Beta-2-1 fructan degradation, extracellular (KESTOTTRASEe)
   3 Water + Kestotetraose (3 fru, 1 glc inulin-type fructo-oligosaccharide) -> 3 D-Fructose + D-glucose  (extracellular space)

5. Alpha-galactosidase (EC 3.2.1.22) (MANA4)
   Water + mannotriose (beta-1,4) <-> D-Galactose + Melibiose  (cytosol)
   Genes: (702444.3.peg.2713 and 702444.3.peg.3797) or 702444.3.peg.3049 or 702444.3.peg.4678 or (702444.3.peg.4813 and 702444.3.peg.4814)

6. a-galactosidase (stachyose) (STYSGH)
   Water + Stachyose <-> D-Galactose + Raffinose  (cytosol)
   Genes: (702444.3.peg.2713 and 702444.3.peg.3797) or 702444.3.peg.3049 or 702444.3.peg.4678 or (702444.3.peg.4813 and 702444.3.peg.4814)

7. Raffinose galactohydrolase (RAFGH), EC 3.2.1, 3.2.1.22
   Water + Raffinose -> D-Galactose + Sucrose  (cytosol)
   Genes: (702444.3.peg.2713 and 702444.3.peg.3797) or 702444.3.peg.3049 or 702444.3.peg.4678 or (702444.3.peg.4813 and 702444.3.peg.4814)

8. sucrose hydrolyzing enzyme (SUCR), EC 2.4.1.10, 2.4.1.4, 2.4.1.9
   Water + Sucrose -> D-Fructose + D-glucose  (cytosol)

9. raffinose hydrolyzing enzyme (RAFH), EC 3.2.1.26
   Water + Raffinose -> D-Fructose + Melibiose  (cytosol)
   Genes: 702444.3.peg.1873

10. a-galactosidase (melibiose) (GALS3), EC 3.2.1.22
   Water + Melibiose -> D-Galactose + D-glucose  (cytosol)
   Genes: (702444.3.peg.2713 and 702444.3.peg.3797) or 702444.3.peg.3049 or 702444.3.peg.4678 or (702444.3.peg.4813 and 702444.3.peg.4814)

11. Pectin degradation by extracellular endopolygalacturonase and pectinesterase, gut microbiota specific (PECTIN_DEGe)
   390 Water + proton + pectins -> 390 D-Galacturonate + 195 methanol  (extracellular space)

12. Xyluglucan degradation, gut microbiota specific (XYLUGLC_DEGe)
   1133 Water + Xyluglucan, PMID:16663672, Fry SC 1989. 600 glc_D, 360 xyl_D, 108 gal, 60 fuc_L, 6 arab_L -> 6 L-arabinose + 60 L-fucose + 108 D-Galactose + 600 D-glucose + 360 aldehydo-D-xylose  (extracellular space)